allOutput (diCenzo-GC/S_meliloti_pSymA_swapping): Peptidoglycan biosynthesis
Organism: an organism or community that the file does not name
6 reactions and 4 genes.
The model file names no subsystems; reactions are grouped by the subsystem or pathway that their identifiers have in BiGG, VMH, KEGG or MetaCyc, so a group may be only a fragment of its pathway.

1. Undecaprenyl-diphosphate phosphohydrolase, EC 3.6.1.27
   H2O + Bactoprenyl diphosphate => H+ + Phosphate + Undecaprenylphosphate  (cytosol)
   Genes: smc00408

2. UDPMurAc(oyl-L-Ala-D-gamma-Glu-L-Lys-D-Ala-D-Ala):undecaprenyl-, EC 2.7.8.13
   UDP-N-acetylmuramoyl-L-alanyl-D-glutamyl-6-carboxy-L-lysyl-D-alanyl- D-alanine + Undecaprenylphosphate <=> UMP + Undecaprenyl-diphospho-N-acetylmuramoyl-L-alanyl-D-glutamyl-meso-2-6-diaminopimeloyl-D-alanyl-D-alanine  (cytosol)
   Genes: smc01863

3. UDPMurAc(oyl-L-Ala-D-gamma-Glu-L-Lys-D-Ala-D-Ala):undecaprenyl-, EC 2.7.8.13
   Undecaprenylphosphate + UDPMurAc(oyl-L-Ala-D-gamma-Glu-L-Lys-D-Ala-D-Ala) <=> UMP + MurAc(oyl-L-Ala-D-gamma-Glu-L-Lys-D-Ala-D-Ala)-diphospho- undecaprenol  (cytosol)
   Genes: smc01863

4. UDP-N-acetylglucosamine-N-acetylmuramyl-(pentapeptide)pyrophosphoryl-undecaprenol N-acetylglucosamine transferase, EC 2.4.1.227
   UDP-N-acetylglucosamine + MurAc(oyl-L-Ala-D-gamma-Glu-L-Lys-D-Ala-D-Ala)-diphospho- undecaprenol <=> UDP + Undecaprenyl-diphospho-N-acetylmuramoyl-(N-acetylglucosamine)-L-alanyl-gamma-D-glutamyl-L-lysyl-D-alanyl-D-alanine  (cytosol)
   Genes: smc01866

5. Undecaprenyl-diphospho-N-acetylmuramoyl-(N-acetylglucosamine)-, EC 6.3.5.-
   ATP + NH3 + Undecaprenyl-diphospho-N-acetylmuramoyl-(N-acetylglucosamine)-L-alanyl-gamma-D-glutamyl-L-lysyl-D-alanyl-D-alanine => H+ + ADP + Phosphate + Undecaprenyl-diphospho-N-acetylmuramoyl-(N-acetylglucosamine)-L-alanyl-D-isoglutaminyl-L-lysyl-D-alanyl-D-alanine  (cytosol)
   Genes: smc00948

6. UDP-N-acetylglucosamine-N-acetylmuramyl-(pentapeptide)pyrophosphoryl-undecaprenol N-acetylglucosamine transferase, EC 2.4.1.227
   UDP-N-acetylglucosamine + Undecaprenyl-diphospho-N-acetylmuramoyl-L-alanyl-D-glutamyl-meso-2-6-diaminopimeloyl-D-alanyl-D-alanine <=> Undecaprenyl-diphospho-N-acetylmuramoyl--N-acetylglucosamine-L-ala-D-glu-meso-2-6-diaminopimeloyl-D-ala-D-ala + UDP  (cytosol)
   Genes: smc01866

Genes: smc00948, smc00408, smc01866, smc01863